Pathway: Metabolic pathways - Bradyrhizobium quebecense (part 7 of 10)
KEGG pathway bqb01100
Organism: Bradyrhizobium quebecense (Prokaryotes > Bacteria > Alphaproteobacteria > Bradyrhizobium)
Derived from the reference map by orthology, which does not show that the pathway is active here.

Further reactions:
- Thiosulfate <=> Sulfate. Thiosulfate + 5 H2O + 8 Ferricytochrome c <=> 2 Sulfate + 8 Ferrocytochrome c + 10 H+ (R10151). Catalysed by L-cysteine S-thiosulfotransferase: soxA (J4P68_0016825), soxA (J4P68_0027360), soxA (J4P68_0030930), soxA (J4P68_0034835); L-cysteine S-thiosulfotransferase: soxX (J4P68_0016810), soxX (J4P68_0030945), soxX (J4P68_0034820); S-sulfosulfanyl-L-cysteine sulfohydrolase: soxB (J4P68_0016835), soxB (J4P68_0027355), soxB (J4P68_0034840); sulfane dehydrogenase subunit SoxC: soxC (J4P68_0034845), soxC (J4P68_0035625); sulfur-oxidizing protein SoxY: J4P68_0007520, soxY (J4P68_0016815), soxY (J4P68_0027370), J4P68_0030940, soxY (J4P68_0034825); sulfur-oxidizing protein SoxZ: soxZ (J4P68_0016820), soxZ (J4P68_0027365), soxZ (J4P68_0030935), soxZ (J4P68_0034830); S-disulfanyl-L-cysteine oxidoreductase SoxD: J4P68_0034850, J4P68_0035630.
- Anthranilate <=> Catechol. Anthranilate + Oxygen + NADH + H+ <=> Catechol + Ammonia + CO2 + NAD+ (R00823, EC 1.14.12.1). Catalysed by anthranilate 1,2-dioxygenase small subunit: J4P68_0007770.
- Anthranilate <=> Catechol. Anthranilate + Oxygen + NADPH + H+ <=> Catechol + Ammonia + CO2 + NADP+ (R00825, EC 1.14.12.1). Catalysed by anthranilate 1,2-dioxygenase small subunit: J4P68_0007770.
- Salicylate <=> 2,5-Dihydroxybenzoate. Salicylate + NADH + Oxygen + H+ <=> 2,5-Dihydroxybenzoate + NAD+ + H2O (R07709, EC 1.14.13.172). Catalysed by naphthalene 1,2-dioxygenase ferredoxin component: J4P68_0009910.
- Salicylate <=> 2,5-Dihydroxybenzoate. Salicylate + NADPH + Oxygen + H+ <=> 2,5-Dihydroxybenzoate + NADP+ + H2O (R07710, EC 1.14.13.172). Catalysed by naphthalene 1,2-dioxygenase ferredoxin component: J4P68_0009910.
- Hydrogen sulfide <=> Sulfur. Hydrogen sulfide + 2 Ferricytochrome c <=> Sulfur + 2 Ferrocytochrome c + 2 H+ (R09499, EC 1.8.2.3). Catalysed by sulfide dehydrogenase [flavocytochrome c] flavoprotein chain: J4P68_0030950.
- 2-Oxoadipate <=> Glutaryl-CoA. 2-Oxoadipate + CoA + NAD+ <=> Glutaryl-CoA + CO2 + NADH + H+ (R01933, EC 1.2.1.-). Catalysed by dihydrolipoyl dehydrogenase: lpdA; 2-oxoglutarate dehydrogenase E2 component (dihydrolipoamide succinyltransferase): odhB.
- 6-Deoxy-6-sulfo-D-fructose <=> 6-Deoxy-6-sulfo-D-fructose 1-phosphate. ATP + 6-Deoxy-6-sulfo-D-fructose <=> ADP + 6-Deoxy-6-sulfo-D-fructose 1-phosphate (R10970, EC 2.7.1.184). Catalysed by sulfofructose kinase: J4P68_0016695.
- Malonyl-[acyl-carrier protein] + Hexadecanoyl-[acp] <=> 3-Oxostearoyl-[acp]. Hexadecanoyl-[acp] + Malonyl-[acyl-carrier protein] <=> 3-Oxostearoyl-[acp] + Acyl-carrier protein + CO2 (R07762, EC 2.3.1.179, 2.3.1.41). Catalysed by 3-oxoacyl-[acyl-carrier-protein] synthase I: fabB; 3-oxoacyl-[acyl-carrier-protein] synthase II: fabF, J4P68_0035555, J4P68_0035560.
- 3-Oxostearoyl-[acp] <=> (3R)-3-Hydroxyoctadecanoyl-[acyl-carrier protein]. 3-Oxostearoyl-[acp] + NADPH + H+ <=> (3R)-3-Hydroxyoctadecanoyl-[acyl-carrier protein] + NADP+ (R07763, EC 1.1.1.100). Catalysed by 3-oxoacyl-[acyl-carrier protein] reductase: J4P68_0013470, J4P68_0014460, J4P68_0023675, J4P68_0023680, J4P68_0030325, J4P68_0030520, J4P68_0030655, J4P68_0034110, J4P68_0035450, fabG.
- (3R)-3-Hydroxyoctadecanoyl-[acyl-carrier protein] <=> (2E)-Octadecenoyl-[acp]. (3R)-3-Hydroxyoctadecanoyl-[acyl-carrier protein] <=> (2E)-Octadecenoyl-[acp] + H2O (R07764, EC 2.3.1.-, 4.2.1.-). Catalysed by 3-hydroxyacyl-[acyl-carrier-protein] dehydratase: fabZ, J4P68_0035565.
- (2E)-Octadecenoyl-[acp] <=> Octadecanoyl-[acyl-carrier protein]. (2E)-Octadecenoyl-[acp] + NADH + H+ <=> Octadecanoyl-[acyl-carrier protein] + NAD+ (R07765, EC 1.3.1.9). Catalysed by enoyl-[acyl-carrier protein] reductase I: fabI.
- Retinol <=> Retinal. Retinol + NAD+ <=> Retinal + NADH + H+ (R02124, EC 1.1.1.1). Catalysed by alcohol dehydrogenase: J4P68_0018405, J4P68_0031105; S-(hydroxymethyl)glutathione dehydrogenase / alcohol dehydrogenase: J4P68_0007430, J4P68_0022270, J4P68_0033230; alcohol dehydrogenase, propanol-preferring: J4P68_0031105, J4P68_0027650, J4P68_0037215.
- CoA <=> Acyl-carrier protein. CoA + Apo-[acyl-carrier protein] <=> Adenosine 3',5'-bisphosphate + Acyl-carrier protein (R01625, EC 2.7.8.7, 2.7.8.-). Catalysed by holo-[acyl-carrier protein] synthase: acpS (J4P68_0001830); 4'-phosphopantetheinyl transferase: J4P68_0040785.
- Pantetheine 4'-phosphate <=> Dephospho-CoA. Dephospho-CoA + H2O <=> Pantetheine 4'-phosphate + AMP (R03036, EC 3.6.1.9). Catalysed by nucleoside triphosphate diphosphatase: mazG (J4P68_0039625).
- Acetyl-CoA <=> Malonyl-CoA. Malonyl-CoA <=> Acetyl-CoA + CO2 (R00233, EC 4.1.1.9). Catalysed by malonyl-CoA decarboxylase: J4P68_0009285.
- Butanoyl-CoA <=> Acetoacetyl-CoA. Butanoyl-CoA + Acetoacetate <=> Butanoic acid + Acetoacetyl-CoA (R01365, EC 2.8.3.9). Catalysed by acetate CoA/acetoacetate CoA-transferase alpha subunit: J4P68_0011290; acetate CoA/acetoacetate CoA-transferase beta subunit: J4P68_0011295.
- Acetoacetyl-CoA <=> Acetoacetate. Succinyl-CoA + Acetoacetate <=> Succinate + Acetoacetyl-CoA (R00410, EC 2.8.3.5). Catalysed by 3-oxoacid CoA-transferase subunit A: J4P68_0014035; 3-oxoacid CoA-transferase subunit B: J4P68_0014030.
- Acetoacetyl-CoA <=> Acetoacetate. ATP + Acetoacetate + CoA <=> AMP + Diphosphate + Acetoacetyl-CoA (R01357, EC 6.2.1.16). Catalysed by acetoacetyl-CoA synthetase: J4P68_0017905.
- Acetoacetyl-CoA <=> Acetoacetate. Acetoacetyl-CoA + Acetate <=> Acetoacetate + Acetyl-CoA (R01359, EC 2.8.3.8). Catalysed by acetate CoA/acetoacetate CoA-transferase alpha subunit: J4P68_0011290; acetate CoA/acetoacetate CoA-transferase beta subunit: J4P68_0011295.
- Acetoacetyl-CoA <=> (S)-3-Hydroxybutanoyl-CoA. (S)-3-Hydroxybutanoyl-CoA + NADP+ <=> Acetoacetyl-CoA + NADPH + H+ (R01976, EC 1.1.1.157). Catalysed by 3-hydroxybutyryl-CoA dehydrogenase: J4P68_0014810, J4P68_0039050.
- (S)-3-Hydroxybutanoyl-CoA <=> (R)-3-Hydroxybutanoyl-CoA (R03276, EC 5.1.2.3). Catalysed by 3-hydroxyacyl-CoA dehydrogenase / enoyl-CoA hydratase / 3-hydroxybutyryl-CoA epimerase: J4P68_0022985, J4P68_0028865.
- (R)-3-Hydroxybutanoyl-CoA <=> Poly-beta-hydroxybutyrate. n (R)-3-Hydroxybutanoyl-CoA <=> Poly-beta-hydroxybutyrate + n CoA (R04254, EC 2.3.1.304). Catalysed by poly[(R)-3-hydroxyalkanoate] polymerase subunit PhaC: phaC (J4P68_0007820), J4P68_0016415, J4P68_0027630, J4P68_0031610, phaC (J4P68_0038305).
- Poly-beta-hydroxybutyrate <=> (R)-3-((R)-3-Hydroxybutanoyloxy)butanoate. Poly-beta-hydroxybutyrate + H2O <=> Poly[(R)-3-hydroxybutanoate]x + (R)-3-((R)-3-Hydroxybutanoyloxy)butanoate (R05118, EC 3.1.1.75). Catalysed by poly(3-hydroxybutyrate) depolymerase: phaZ (J4P68_0009240), phaZ (J4P68_0020765).
- Crotonoyl-CoA <=> Butanoyl-CoA. Butanoyl-CoA + NAD+ <=> Crotonoyl-CoA + NADH + H+ (R01171, EC 1.3.1.44). Catalysed by enoyl-[acyl-carrier protein] reductase / trans-2-enoyl-CoA reductase (NAD+): J4P68_0020080.
- 3-Oxopropanoate <=> beta-Alanine. L-Alanine + 3-Oxopropanoate <=> Pyruvate + beta-Alanine (R00907, EC 2.6.1.18). Catalysed by beta-alanine--pyruvate transaminase: J4P68_0010045.
- Propanoyl-CoA <=> Propanoyl phosphate. Propanoyl-CoA + Orthophosphate <=> Propanoyl phosphate + CoA (R00921, EC 2.3.1.8). Catalysed by phosphate acetyltransferase: J4P68_0011315.
- Methylmalonate <=> (R)-Methylmalonyl-CoA. Methylmalonate + CoA + ATP <=> (R)-Methylmalonyl-CoA + AMP + Diphosphate (R03383, EC 6.2.1.-). Catalysed by malonyl-CoA/methylmalonyl-CoA synthetase: J4P68_0018555.
- Propanoyl-CoA <=> 2-Methylacetoacetyl-CoA. Propanoyl-CoA + Acetyl-CoA <=> CoA + 2-Methylacetoacetyl-CoA (R00927, EC 2.3.1.16). Catalysed by acetyl-CoA acyltransferase: J4P68_0011040, J4P68_0022325, J4P68_0026905.
- Propanoyl-CoA <=> Enzyme N6-(S-propyldihydrolipoyl)lysine. Propanoyl-CoA + Enzyme N6-(dihydrolipoyl)lysine <=> CoA + Enzyme N6-(S-propyldihydrolipoyl)lysine (R10998, EC 2.3.1.168). Catalysed by 2-oxoisovalerate dehydrogenase E2 component (dihydrolipoyl transacylase): J4P68_0004800.
- 2-Chloro-3-oxoadipate <=> 2,5-Dichloro-4-oxohex-2-enedioate. 2,5-Dichloro-4-oxohex-2-enedioate + 2 NADH + 2 H+ <=> 2-Chloro-3-oxoadipate + Hydrochloric acid + 2 NAD+ (R06848, EC 1.3.1.32). Catalysed by maleylacetate reductase: J4P68_0010670, J4P68_0016980, J4P68_0031550.
- Fumarate <=> L-Aspartate. L-Aspartate <=> Fumarate + Ammonia (R00490, EC 4.3.1.1). Catalysed by aspartate ammonia-lyase: J4P68_0021710.
- L-Glutamate <=> L-Glutamine. L-Glutamine + H2O <=> L-Glutamate + Ammonia (R00256, EC 3.5.1.2, 6.3.5.5). Catalysed by glutaminase: glsA (J4P68_0035855); carbamoyl-phosphate synthase large subunit: J4P68_0006785, carB; carbamoyl-phosphate synthase small subunit: carA; phosphoribosylformylglycinamidine synthase subunit PurQ / glutaminase: purQ.
- L-Glutamate <=> D-Glutamate (R00260, EC 5.1.1.3). Catalysed by glutamate racemase: murI (J4P68_0005270).
- 2-Oxoglutarate <=> L-Glutamate. 2 L-Glutamate + NADP+ <=> L-Glutamine + 2-Oxoglutarate + NADPH + H+ (R00114, EC 1.4.1.13). Catalysed by glutamate synthase (NADPH) large chain: gltB; glutamate synthase (NADPH) small chain: J4P68_0012975.
- L-Glutamate <=> (S)-1-Pyrroline-5-carboxylate. (S)-1-Pyrroline-5-carboxylate + NAD+ + 2 H2O <=> L-Glutamate + NADH + H+ (R00707, EC 1.2.1.88). Catalysed by RHH-type transcriptional regulator, proline utilization regulon repressor / proline dehydrogenase / delta 1-pyrroline-5-carboxylate dehydrogenase: putA.
- Glyoxylate <=> 2-Hydroxy-3-oxopropanoate. 2 Glyoxylate <=> 2-Hydroxy-3-oxopropanoate + CO2 (R00013, EC 4.1.1.47). Catalysed by tartronate-semialdehyde synthase: gcl (J4P68_0003570).
- Glyoxylate <=> Glycolate. Glycolate + NADP+ <=> Glyoxylate + NADPH + H+ (R00465, EC 1.1.1.79). Catalysed by glyoxylate/hydroxypyruvate reductase: J4P68_0013255.
- (4R)-4-Hydroxy-2-oxoglutarate <=> L-erythro-4-Hydroxyglutamate. L-erythro-4-Hydroxyglutamate + 2-Oxoglutarate <=> (4R)-4-Hydroxy-2-oxoglutarate + L-Glutamate (R05052, EC 2.6.1.1). Catalysed by aspartate aminotransferase: J4P68_0014805, J4P68_0026800.
- L-erythro-4-Hydroxyglutamate <=> L-1-Pyrroline-3-hydroxy-5-carboxylate. L-1-Pyrroline-3-hydroxy-5-carboxylate + NAD+ + 2 H2O <=> L-erythro-4-Hydroxyglutamate + NADH + H+ (R04444, EC 1.2.1.88). Catalysed by RHH-type transcriptional regulator, proline utilization regulon repressor / proline dehydrogenase / delta 1-pyrroline-5-carboxylate dehydrogenase: putA.
- L-erythro-4-Hydroxyglutamate <=> L-1-Pyrroline-3-hydroxy-5-carboxylate. L-1-Pyrroline-3-hydroxy-5-carboxylate + NADP+ + 2 H2O <=> L-erythro-4-Hydroxyglutamate + NADPH + H+ (R04445, EC 1.2.1.88). Catalysed by RHH-type transcriptional regulator, proline utilization regulon repressor / proline dehydrogenase / delta 1-pyrroline-5-carboxylate dehydrogenase: putA.
- L-erythro-4-Hydroxyglutamate <=> L-4-Hydroxyglutamate semialdehyde. L-erythro-4-Hydroxyglutamate + NADH + H+ <=> L-4-Hydroxyglutamate semialdehyde + NAD+ + H2O (R05051, EC 1.2.1.88). Catalysed by RHH-type transcriptional regulator, proline utilization regulon repressor / proline dehydrogenase / delta 1-pyrroline-5-carboxylate dehydrogenase: putA.
- (4R)-4-Hydroxy-2-oxoglutarate <=> L-erythro-4-Hydroxyglutamate. D-Aspartate + (4R)-4-Hydroxy-2-oxoglutarate <=> Oxaloacetate + L-erythro-4-Hydroxyglutamate (R05053, EC 2.6.1.21). Catalysed by D-alanine transaminase: J4P68_0012465.
- Glyoxylate <=> Glycolate. Glycolate + Acceptor <=> Glyoxylate + Reduced acceptor (R00476, EC 1.1.99.14). Catalysed by glycolate dehydrogenase FAD-linked subunit: J4P68_0012240; glycolate dehydrogenase FAD-binding subunit: J4P68_0012225; glycolate dehydrogenase iron-sulfur subunit: glcF.
- L-Serine + Glyoxylate <=> Glycine + Hydroxypyruvate. L-Serine + Pyruvate <=> Hydroxypyruvate + L-Alanine (R00585, EC 2.6.1.51). Catalysed by alanine-glyoxylate transaminase / serine-glyoxylate transaminase / serine-pyruvate transaminase: J4P68_0006945, J4P68_0006960, J4P68_0017795.
- Pyridoxine <=> Pyridoxine phosphate. ATP + Pyridoxine <=> ADP + Pyridoxine phosphate (R01909, EC 2.7.1.35). Catalysed by pyridoxine kinase: pdxY (J4P68_0037745).
- Hydroxypyruvate <=> 2-Hydroxy-3-oxopropanoate (R01394, EC 5.3.1.22). Catalysed by hydroxypyruvate isomerase: hyi (J4P68_0003565).
- Glycine <=> L-Threonine. L-Threonine <=> Glycine + Acetaldehyde (R00751, EC 4.1.2.48). Catalysed by threonine aldolase: J4P68_0005295.
- Ammonia <=> Carbamoyl phosphate. ATP + Ammonia + HCO3- <=> ADP + Carbamoyl phosphate + H2O (R00150, EC 2.7.2.2). Catalysed by carbamate kinase: arcC (J4P68_0003500).
- alpha-Aminopropiononitrile <=> Alanine. alpha-Aminopropiononitrile + 2 H2O <=> Alanine + Ammonia (R03542, EC 3.5.5.1). Catalysed by nitrilase: J4P68_0002285, J4P68_0014010, J4P68_0039165.
- gamma-Amino-gamma-cyanobutanoate <=> Glutamate. gamma-Amino-gamma-cyanobutanoate + 2 H2O <=> Glutamate + Ammonia (R01887, EC 3.5.5.1). Catalysed by nitrilase: J4P68_0002285, J4P68_0014010, J4P68_0039165.
- Oxaloacetate <=> Pyruvate. Oxaloacetate <=> Pyruvate + CO2 (R00217, EC 4.1.1.112). Catalysed by oxaloacetate decarboxylase: J4P68_0002615.
- Acetate <=> Acetyl adenylate. ATP + Acetate <=> Diphosphate + Acetyl adenylate (R00316, EC 6.2.1.1). Catalysed by acetyl-CoA synthetase: J4P68_0011575, acs, J4P68_0034715, J4P68_0035955.
- Acetyl adenylate <=> Acetyl-CoA. Acetyl adenylate + CoA <=> AMP + Acetyl-CoA (R00236, EC 6.2.1.1). Catalysed by acetyl-CoA synthetase: J4P68_0011575, acs, J4P68_0034715, J4P68_0035955.
- Acetaldehyde <=> Acetate. Acetaldehyde + NAD+ + H2O <=> Acetate + NADH + H+ (R00710, EC 1.2.1.3). Catalysed by aldehyde dehydrogenase (NAD+): J4P68_0012550, J4P68_0029545, J4P68_0031180, J4P68_0031285.
- Acetaldehyde <=> Acetate. Acetaldehyde + NADP+ + H2O <=> Acetate + NADPH + H+ (R00711, EC 1.2.1.-). Catalysed by aldehyde dehydrogenase: J4P68_0005000.
- Phosphonoacetaldehyde <=> Phosphonoacetate. Phosphonoacetaldehyde + NAD+ + H2O <=> Phosphonoacetate + NADH + H+ (R04251, EC 1.2.1.-). Catalysed by phosphonoacetaldehyde dehydrogenase: phnY (J4P68_0002460).
- Phosphonoacetate <=> Acetate. Phosphonoacetate + H2O <=> Acetate + Orthophosphate (R00318, EC 3.11.1.2). Catalysed by phosphonoacetate hydrolase: phnA (J4P68_0002465).
- Methylphosphonate <=> alpha-D-Ribose 1-methylphosphonate 5-triphosphate. ATP + Methylphosphonate <=> alpha-D-Ribose 1-methylphosphonate 5-triphosphate + Adenine (R10185, EC 2.7.8.37). Catalysed by alpha-D-ribose 1-methylphosphonate 5-triphosphate synthase subunit PhnL: phnL (J4P68_0029955); alpha-D-ribose 1-methylphosphonate 5-triphosphate synthase subunit PhnI: J4P68_0029940; alpha-D-ribose 1-methylphosphonate 5-triphosphate synthase subunit PhnH: phnH (J4P68_0029935); alpha-D-ribose 1-methylphosphonate 5-triphosphate synthase subunit PhnG: phnG (J4P68_0029930).
- alpha-D-Ribose 1-methylphosphonate 5-triphosphate <=> alpha-D-Ribose 1-methylphosphonate 5-phosphate. alpha-D-Ribose 1-methylphosphonate 5-triphosphate + H2O <=> alpha-D-Ribose 1-methylphosphonate 5-phosphate + Diphosphate (R10186, EC 3.6.1.63). Catalysed by alpha-D-ribose 1-methylphosphonate 5-triphosphate diphosphatase: J4P68_0029895, J4P68_0029960.
- alpha-D-Ribose 1-methylphosphonate 5-phosphate <=> alpha-D-Ribose 1,2-cyclic phosphate 5-phosphate. alpha-D-Ribose 1-methylphosphonate 5-phosphate + S-Adenosyl-L-methionine + Reduced acceptor <=> alpha-D-Ribose 1,2-cyclic phosphate 5-phosphate + Methane + L-Methionine + 5'-Deoxyadenosine + Acceptor (R10204, EC 4.7.1.1). Catalysed by alpha-D-ribose 1-methylphosphonate 5-phosphate C-P lyase: J4P68_0029945.
- alpha-D-Ribose 1,2-cyclic phosphate 5-phosphate <=> D-Ribose 1,5-bisphosphate. alpha-D-Ribose 1,2-cyclic phosphate 5-phosphate + H2O <=> D-Ribose 1,5-bisphosphate (R10205, EC 3.1.4.55). Catalysed by phosphoribosyl 1,2-cyclic phosphate phosphodiesterase: J4P68_0039560.
- D-Ribose 1,5-bisphosphate <=> 5-Phospho-alpha-D-ribose 1-diphosphate. D-Ribose 1,5-bisphosphate + ATP <=> 5-Phospho-alpha-D-ribose 1-diphosphate + ADP (R06836, EC 2.7.4.23). Catalysed by ribose 1,5-bisphosphokinase: phnN (J4P68_0029965).
- Pyruvate <=> (R)-Lactate. (R)-Lactate + 2 Ferricytochrome c <=> Pyruvate + 2 Ferrocytochrome c + 2 H+ (R00197, EC 1.1.2.4). Catalysed by D-lactate dehydrogenase (cytochrome): J4P68_0008395.
- Acetyl phosphate <=> Acetate. Acetyl phosphate + H2O <=> Acetate + Orthophosphate (R00317, EC 3.6.1.7). Catalysed by acylphosphatase: J4P68_0002610.
- Pyruvate <=> L-Cysteine. L-Cysteine + H2O <=> Hydrogen sulfide + Pyruvate + Ammonia (R00782, EC 4.4.1.13). Catalysed by cysteine-S-conjugate beta-lyase: metC.
- L-Cystine <=> Thiocysteine. L-Cystine + H2O <=> Pyruvate + Ammonia + Thiocysteine (R02408, EC 4.4.1.13). Catalysed by cysteine-S-conjugate beta-lyase: metC.
- L-Cysteate <=> 3-Sulfopyruvate. L-Cysteate + 2-Oxoglutarate <=> 3-Sulfopyruvate + L-Glutamate (R02433, EC 2.6.1.1). Catalysed by aspartate aminotransferase: J4P68_0014805, J4P68_0026800.
- Pyruvate <=> D-Alanine. D-Alanine + 2-Oxoglutarate <=> Pyruvate + D-Glutamate (R01148, EC 2.6.1.21). Catalysed by D-alanine transaminase: J4P68_0012465.
- D-Alanine <=> D-Alanyl-D-alanine. ATP + 2 D-Alanine <=> ADP + Orthophosphate + D-Alanyl-D-alanine (R01150, EC 6.3.2.4). Catalysed by D-alanine-D-alanine ligase: J4P68_0000585, J4P68_0008560, J4P68_0021980.
- Pyruvate <=> D-Alanine. D-Amino acid + Pyruvate <=> 2-Oxo acid + D-Alanine (R01344, EC 2.6.1.21). Catalysed by D-alanine transaminase: J4P68_0012465.
- Pyruvate <=> Mercaptopyruvate. Mercaptopyruvate + Thioredoxin <=> Hydrogen sulfide + Pyruvate + Thioredoxin disulfide (R03105, EC 2.8.1.2). Catalysed by thiosulfate/3-mercaptopyruvate sulfurtransferase: J4P68_0005460, J4P68_0020930, sseA (J4P68_0029350).
- Pyruvate <=> Acetate. Pyruvate + Ubiquinone + H2O <=> Acetate + Ubiquinol + CO2 (R03145, EC 1.2.5.1). Catalysed by pyruvate dehydrogenase (quinone): poxB (J4P68_0012260).
- 3-Sulfinylpyruvate <=> 3-Sulfino-L-alanine. 3-Sulfino-L-alanine + 2-Oxoglutarate <=> 3-Sulfinylpyruvate + L-Glutamate (R02619, EC 2.6.1.1). Catalysed by aspartate aminotransferase: J4P68_0014805, J4P68_0026800.
- L-Cysteine + [Enzyme]-cysteine <=> [Enzyme]-S-sulfanylcysteine. [Enzyme]-cysteine + L-Cysteine <=> [Enzyme]-S-sulfanylcysteine + L-Alanine (R07460, EC 2.8.1.7). Catalysed by cysteine desulfurase: nifS (J4P68_0024550), J4P68_0038180.
- Mercaptopyruvate <=> L-Cysteine. L-Cysteine + 2-Oxoglutarate <=> Mercaptopyruvate + Glutamate (R00896, EC 2.6.1.1). Catalysed by aspartate aminotransferase: J4P68_0014805, J4P68_0026800.
- Phosphoenolpyruvate <=> Pyruvate. Nucleoside triphosphate + Pyruvate <=> NDP + Phosphoenolpyruvate (R02320, EC 2.7.1.40). Catalysed by pyruvate kinase: pyk.
- Phosphoenolpyruvate <=> Enolpyruvoyl-2-diphospho-5'-guanosine. Phosphoenolpyruvate + GTP <=> Enolpyruvoyl-2-diphospho-5'-guanosine + Diphosphate (R12646, EC 2.7.7.105). Catalysed by 2-phospho-L-lactate/phosphoenolpyruvate guanylyltransferase: cofC.
- Enolpyruvoyl-2-diphospho-5'-guanosine <=> Dehydro coenzyme F420-0. Enolpyruvoyl-2-diphospho-5'-guanosine + 7,8-Didemethyl-8-hydroxy-5-deazariboflavin <=> GMP + Dehydro coenzyme F420-0 (R12648, EC 2.7.8.28). Catalysed by LPPG:FO 2-phospho-L-lactate transferase: cofD.
- Oxaloacetate <=> L-Aspartate. L-Aspartate + H2O + Oxygen <=> Oxaloacetate + Ammonia + Hydrogen peroxide (R00357, EC 1.4.3.16). Catalysed by L-aspartate oxidase: J4P68_0001455.
- Glyoxylate <=> Glycolate. Glycolate + NAD+ <=> Glyoxylate + NADH + H+ (R00717, EC 1.1.1.26). Catalysed by glyoxylate reductase: J4P68_0020055.
- 2-Oxoglutarate <=> Succinyl-CoA. 2-Oxoglutarate + CoA + NAD+ <=> Succinyl-CoA + CO2 + NADH + H+ (R08549, EC 1.2.1.105). Catalysed by 2-oxoglutarate dehydrogenase E1 component: J4P68_0018230; dihydrolipoyl dehydrogenase: lpdA; 2-oxoglutarate dehydrogenase E2 component (dihydrolipoamide succinyltransferase): odhB.
- D-Glutamate <=> D-Glutamine. D-Glutamine + H2O <=> D-Glutamate + Ammonia (R01579, EC 3.5.1.2). Catalysed by glutaminase: glsA; phosphoribosylformylglycinamidine synthase subunit PurQ / glutaminase: purQ.
- (3S)-Citramalyl-CoA <=> (S)-2-Methylmalate. Succinyl-CoA + (S)-2-Methylmalate <=> Succinate + (3S)-Citramalyl-CoA (R03154, EC 2.8.3.22). Catalysed by itaconate CoA-transferase: J4P68_0010435.
- Long-chain acyl-[acyl-carrier protein] <=> 5'-Methylthioadenosine. Acyl-[acyl-carrier protein] + S-Adenosyl-L-methionine <=> Acyl-carrier protein + 5'-Methylthioadenosine + N-Acyl-L-homoserine lactone (R08940, EC 2.3.1.184). Catalysed by acyl homoserine lactone synthase: J4P68_0013705, J4P68_0041080.
- Succinate semialdehyde <=> 2,4-Dihydroxyhept-2-enedioate. Succinate semialdehyde + Pyruvate <=> 2,4-Dihydroxyhept-2-enedioate (R01647, EC 4.1.2.52). Catalysed by 4-hydroxy-2-oxoheptanedioate aldolase: J4P68_0005275, J4P68_0032075.
- 2-Hydroxy-6-oxoocta-2,4,7-trienoate <=> 3-Vinylcatechol. 3-Vinylcatechol + Oxygen <=> 2-Hydroxy-6-oxoocta-2,4,7-trienoate (R05404, EC 1.13.11.2). Catalysed by catechol 2,3-dioxygenase: J4P68_0016785.
- 2-Methylpropanoyl-CoA <=> 2-Methylprop-2-enoyl-CoA. 2-Methylpropanoyl-CoA + Acceptor <=> 2-Methylprop-2-enoyl-CoA + Reduced acceptor (R02661, EC 1.3.8.7). Catalysed by acyl-CoA dehydrogenase: J4P68_0003325, J4P68_0010430, J4P68_0010630, J4P68_0012005, J4P68_0017060, J4P68_0017070, J4P68_0021595, J4P68_0029675, J4P68_0030995, J4P68_0031865, J4P68_0031900, J4P68_0035455, J4P68_0035835, J4P68_0037640.
- 2-Methylprop-2-enoyl-CoA <=> (S)-3-Hydroxyisobutyryl-CoA. 2-Methylprop-2-enoyl-CoA + H2O <=> (S)-3-Hydroxyisobutyryl-CoA (R04224, EC 4.2.1.17). Catalysed by enoyl-CoA hydratase: J4P68_0032375; 3-hydroxyacyl-CoA dehydrogenase / enoyl-CoA hydratase / 3-hydroxybutyryl-CoA epimerase: J4P68_0022985, J4P68_0028865.
- (S)-3-Hydroxyisobutyrate <=> (S)-Methylmalonate semialdehyde. (S)-3-Hydroxyisobutyrate + NAD+ <=> (S)-Methylmalonate semialdehyde + NADH + H+ (R05066, EC 1.1.1.31). Catalysed by 3-hydroxyisobutyrate dehydrogenase: J4P68_0017675, J4P68_0022020, mmsB (J4P68_0035950).
- (S)-Methylmalonate semialdehyde <=> Propanoyl-CoA. (S)-Methylmalonate semialdehyde + CoA + NAD+ <=> Propanoyl-CoA + CO2 + NADH + H+ (R00935, EC 1.2.1.27). Catalysed by malonate-semialdehyde dehydrogenase (acetylating) / methylmalonate-semialdehyde dehydrogenase: J4P68_0035935.
- (S)-Methylmalonate semialdehyde <=> Methylmalonate. (S)-Methylmalonate semialdehyde + NAD+ + H2O <=> Methylmalonate + NADH + H+ (R03869, EC 1.2.1.3). Catalysed by aldehyde dehydrogenase (NAD+): J4P68_0012550, J4P68_0029545, J4P68_0031180, J4P68_0031285.
- (S)-Methylmalonate semialdehyde <=> L-3-Aminoisobutanoate. L-Alanine + (S)-Methylmalonate semialdehyde <=> Pyruvate + L-3-Aminoisobutanoate (R04187, EC 2.6.1.18). Catalysed by beta-alanine--pyruvate transaminase: J4P68_0010045.
- 2-Methylpropanoyl-CoA <=> [Dihydrolipoyllysine-residue (2-methylpropanoyl)transferase] S-(2-methylpropanoyl)dihydrolipoyllysine. 2-Methylpropanoyl-CoA + Enzyme N6-(dihydrolipoyl)lysine <=> CoA + [Dihydrolipoyllysine-residue (2-methylpropanoyl)transferase] S-(2-methylpropanoyl)dihydrolipoyllysine (R02662, EC 2.3.1.168). Catalysed by 2-oxoisovalerate dehydrogenase E2 component (dihydrolipoyl transacylase): J4P68_0004800.
- D-Phenylalanine <=> Phenylpyruvate. D-Phenylalanine + H2O + Quinone <=> Phenylpyruvate + Ammonia + Hydroquinone (R01374, EC 1.4.5.1). Catalysed by D-amino-acid dehydrogenase: J4P68_0004695, J4P68_0010040, J4P68_0035470.
- Phenylpyruvate <=> 2-Hydroxyphenylacetate. Phenylpyruvate + Oxygen <=> 2-Hydroxyphenylacetate + CO2 (R01372, EC 1.13.11.27). Catalysed by 4-hydroxyphenylpyruvate dioxygenase: hppD.
- D-Phenylalanine <=> Phenylpyruvate. D-Phenylalanine + 2-Oxoglutarate <=> Phenylpyruvate + D-Glutamate (R01582, EC 2.6.1.21). Catalysed by D-alanine transaminase: J4P68_0012465.
- 2-Phenylacetamide <=> Phenylacetic acid. 2-Phenylacetamide + H2O <=> Phenylacetic acid + Ammonia (R02540, EC 3.5.1.4). Catalysed by amidase: J4P68_0005620, J4P68_0009310, J4P68_0013650, J4P68_0021225, J4P68_0022280, J4P68_0029820, J4P68_0029825, J4P68_0031735, J4P68_0033905, J4P68_0033980, J4P68_0034020, J4P68_0036465.
- Benzene-1,2,4-triol <=> 2-Maleylacetate. Benzene-1,2,4-triol + Oxygen <=> 2-Maleylacetate (R03891, EC 1.13.11.37). Catalysed by hydroxyquinol 1,2-dioxygenase: J4P68_0031145.
- Benzene-1,2,4-triol <=> 3-Hydroxy-cis,cis-muconate. Benzene-1,2,4-triol + Oxygen <=> 3-Hydroxy-cis,cis-muconate (R04061, EC 1.13.11.37). Catalysed by hydroxyquinol 1,2-dioxygenase: J4P68_0031145.
- 2,5-Dihydroxybenzoate <=> Maleylpyruvate. 2,5-Dihydroxybenzoate + Oxygen <=> Maleylpyruvate (R02656, EC 1.13.11.4). Catalysed by gentisate 1,2-dioxygenase: gtdA (J4P68_0021785), J4P68_0034480.
- 3-Fumarylpyruvate <=> Fumarate + Pyruvate. 3-Fumarylpyruvate + H2O <=> Fumarate + Pyruvate (R01085, EC 3.7.1.20). Catalysed by fumarylpyruvate hydrolase: J4P68_0006500, J4P68_0038785.
- L-Phenylalanine <=> 2-Phenylacetamide. L-Phenylalanine + Oxygen <=> 2-Phenylacetamide + CO2 (R00698, EC 1.11.1.21). Catalysed by catalase-peroxidase: katG (J4P68_0023720).
- 4-Hydroxyphenylacetate <=> 3,4-Dihydroxyphenylacetate. 4-Hydroxyphenylacetate + Oxygen + NADH + H+ <=> 3,4-Dihydroxyphenylacetate + NAD+ + H2O (R02698, EC 1.14.14.9). Catalysed by 4-hydroxyphenylacetate 3-monooxygenase: J4P68_0035140.
- Ferulate <=> Feruloyl-CoA. Ferulate + CoA + ATP <=> Feruloyl-CoA + Products of ATP breakdown (R05744, EC 6.2.1.34). Catalysed by trans-feruloyl-CoA synthase: J4P68_0015910, J4P68_0017075, J4P68_0022345, J4P68_0022525.
- 4-Coumaryl alcohol <=> p-Hydroxyphenyl lignin (R04007, EC 1.11.1.21). Catalysed by catalase-peroxidase: katG.
- Coniferyl alcohol <=> Guaiacyl lignin (R02596, EC 1.11.1.21). Catalysed by catalase-peroxidase: katG.
- Sinapyl alcohol <=> Syringyl lignin (R03919, EC 1.11.1.21). Catalysed by catalase-peroxidase: katG.
- Itaconate <=> Itaconyl-CoA. ATP + Itaconate + CoA <=> ADP + Orthophosphate + Itaconyl-CoA (R02404, EC 6.2.1.5). Catalysed by succinyl-CoA synthetase alpha subunit: sucD; succinyl-CoA synthetase beta subunit: sucC.
- Itaconate <=> Itaconyl-CoA. Succinyl-CoA + Itaconate <=> Succinate + Itaconyl-CoA (R02407, EC 2.8.3.-). Catalysed by itaconate CoA-transferase: J4P68_0010435.
- 2-Deoxy-5-keto-D-gluconic acid 6-phosphate <=> 2-Deoxy-5-keto-D-gluconic acid. 2-Deoxy-5-keto-D-gluconic acid + ATP <=> 2-Deoxy-5-keto-D-gluconic acid 6-phosphate + ADP (R05661, EC 2.7.1.92). Catalysed by 5-dehydro-2-deoxygluconokinase: iolC (J4P68_0025600).
- D-Fructose 6-phosphate <=> D-Fructose 1,6-bisphosphate. Diphosphate + D-Fructose 6-phosphate <=> Orthophosphate + D-Fructose 1,6-bisphosphate (R00764, EC 2.7.1.90). Catalysed by ATP-dependent phosphofructokinase / diphosphate-dependent phosphofructokinase: J4P68_0034595.
- D-Ribulose 5-phosphate <=> D-Ribulose. ATP + D-Ribulose <=> ADP + D-Ribulose 5-phosphate (R01526, EC 2.7.1.47). Catalysed by D-ribulokinase: J4P68_0010860.
- D-Ribulose <=> Ribitol. Ribitol + NAD+ <=> D-Ribulose + NADH + H+ (R01895, EC 1.1.1.56). Catalysed by ribitol 2-dehydrogenase: J4P68_0005480.
- GTP <=> GMP. GTP + H2O <=> GMP + Diphosphate (R00426, EC 3.6.1.9). Catalysed by nucleoside triphosphate diphosphatase: mazG.
- GTP <=> Guanosine 3'-diphosphate 5'-triphosphate. ATP + GTP <=> AMP + Guanosine 3'-diphosphate 5'-triphosphate (R00429, EC 2.7.6.5). Catalysed by GTP diphosphokinase / guanosine-3',5'-bis(diphosphate) 3'-diphosphatase: J4P68_0001840.
- Guanosine 3'-diphosphate 5'-triphosphate <=> Guanosine 3',5'-bis(diphosphate). Guanosine 3'-diphosphate 5'-triphosphate + H2O <=> Guanosine 3',5'-bis(diphosphate) + Orthophosphate (R03409, EC 3.6.1.11, 3.6.1.40). Catalysed by exopolyphosphatase / guanosine-5'-triphosphate,3'-diphosphate pyrophosphatase: J4P68_0036015, ppx (J4P68_0037290).
- Guanosine 3',5'-bis(diphosphate) <=> GDP. Guanosine 3',5'-bis(diphosphate) + H2O <=> GDP + Diphosphate (R00336, EC 3.1.7.2). Catalysed by GTP diphosphokinase / guanosine-3',5'-bis(diphosphate) 3'-diphosphatase: J4P68_0001840.
- GDP <=> GTP. GTP + Pyruvate <=> GDP + Phosphoenolpyruvate (R00430, EC 2.7.1.40). Catalysed by pyruvate kinase: pyk.
- GTP <=> 3',5'-Cyclic GMP. GTP <=> 3',5'-Cyclic GMP + Diphosphate (R00434, EC 4.6.1.1). Catalysed by adenylate cyclase: J4P68_0001780, J4P68_0003930, J4P68_0005070, J4P68_0008120, J4P68_0008340, J4P68_0010525, J4P68_0013330, J4P68_0014215, J4P68_0020685, J4P68_0022130, J4P68_0030155, J4P68_0031685.
- Guanine <=> GMP. GMP + Diphosphate <=> Guanine + 5-Phospho-alpha-D-ribose 1-diphosphate (R01229, EC 2.4.2.22). Catalysed by xanthine phosphoribosyltransferase: gpt (J4P68_0004775).
- Xanthine <=> Xanthosine 5'-phosphate. Xanthosine 5'-phosphate + Diphosphate <=> Xanthine + 5-Phospho-alpha-D-ribose 1-diphosphate (R02142, EC 2.4.2.22). Catalysed by xanthine phosphoribosyltransferase: gpt.
- Xanthosine 5'-phosphate <=> Xanthosine. Xanthosine 5'-phosphate + H2O <=> Xanthosine + Orthophosphate (R02719, EC 3.1.3.5). Catalysed by 5'-nucleotidase: J4P68_0027445, J4P68_0030210; 5'/3'-nucleotidase: surE.
- dGTP <=> dGMP. dGTP + H2O <=> dGMP + Diphosphate (R01855, EC 3.6.1.-). Catalysed by XTP/dITP diphosphohydrolase: rdgB (J4P68_0019455).
- dGTP <=> Deoxyguanosine. dGTP + H2O <=> Deoxyguanosine + Triphosphate (R01856, EC 3.1.5.1). Catalysed by dGTPase: J4P68_0038630.
- Deoxyguanosine <=> dGMP. dGMP + H2O <=> Deoxyguanosine + Orthophosphate (R01968, EC 3.1.3.5, 3.1.3.89). Catalysed by 5'-nucleotidase: J4P68_0027445, J4P68_0030210; 5'/3'-nucleotidase: surE; 5'-nucleotidase: J4P68_0009095.
- Dihydrofolate <=> Folate. Dihydrofolate + NAD+ <=> Folate + NADH + H+ (R02235, EC 1.5.1.3). Catalysed by dihydrofolate reductase: J4P68_0008195.
- Folate <=> Tetrahydrofolate. Tetrahydrofolate + 2 NAD+ <=> Folate + 2 NADH + 2 H+ (R00937, EC 1.5.1.3). Catalysed by dihydrofolate reductase: J4P68_0008195.
- Tetrahydrofolate <=> 10-Formyltetrahydrofolate. 10-Formyltetrahydrofolate + H2O <=> Formate + Tetrahydrofolate (R00944, EC 3.5.1.10). Catalysed by formyltetrahydrofolate deformylase: purU (J4P68_0006625).
- Folinic acid <=> 5,10-Methenyltetrahydrofolate. ATP + Folinic acid + H+ <=> ADP + Orthophosphate + 5,10-Methenyltetrahydrofolate (R02301, EC 6.3.3.2). Catalysed by 5-formyltetrahydrofolate cyclo-ligase: J4P68_0013340.
